One subsystem of output_orthofinder_from_IAI1 (PaulineGHG/aucomana), a genome-scale metabolic model of an organism or community that the file does not name: 4 reactions and 4 genes.

reaction | equation | compartment | EC | gene rule | PMID
purine-nucleoside phosphorylase | adenosine + phosphate ⇌ adenine + α-D-ribose-1-phosphate | cytosol | - | c5468 | -
purine-nucleoside phosphorylase | guanosine + phosphate ⇌ guanine + α-D-ribose-1-phosphate | cytosol | - | c5468 | -
uridine phosphorylase | phosphate + uridine ⇌ α-D-ribose-1-phosphate + uracil | cytosol | - | (c4773) or (c2788) | -
uridine/cytidine kinase | cytidine + ATP → CMP + ADP + H+ | cytosol | - | c2593 | -

Genes: c5468, c2593, c4773, c2788

Subsystem: nucleoside and nucleotide degradation (archaea)